Path2Models BMID000000142601: Glycerophospholipid metabolism
Organism: Burkholderia pseudomallei BPC006
22 reactions and 26 genes.
The model assigns no subsystems; reactions are grouped by the KEGG pathway of their KEGG reaction, so a group may be only a fragment of its pathway. Arrows are two-way because the pipeline did not curate directions.

- H(+) + CMP + 3-sn-phosphatidyl-L-serine <=> a CDP-diacylglycerol + L-serine in the intracellular. CDP-diacylglycerol:L-serine 3-phosphatidyltransferase (EC 2.7.8.8), encoded by BPC006_I1330. KEGG R01800.
- H(+) + diphosphate(3-) + a CDP-diacylglycerol <=> H(+) + a 1,2-diacylglycerol-3-phosphate + CTP(3-) in the intracellular. CTP:phosphatidate cytidyltransferase (EC 2.7.7.41), encoded by BPC006_I2531. KEGG R01799.
- a 1,2-diacylglycerol-3-phosphate + CoA <=> 1-acyl-sn-glycerol 3-phosphate + acyl-CoA in the intracellular. acyl-CoA:1-acyl-sn-glycerol-3-phosphate 2-O-acyltransferase (EC 2.3.1.51), encoded by BPC006_I0699 or BPC006_I3187. KEGG R02241.
- CoA + 1-acyl-sn-glycerol 3-phosphate <=> acyl-CoA + sn-glycerol 3-phosphate(2-) in the intracellular. acyl-CoA:sn-glycerol-3-phosphate 1-O-acyltransferase (EC 2.3.1.15), encoded by BPC006_I0906 or BPC006_I2893. KEGG R00851.
- H2O + sn-glycerol 3-phosphate(2-) <=> H(+) + 1,2-diacyl-sn-glycerol + sn-glycerol 3-phosphate(2-) in the intracellular. Phosphatidylglycerol cholinephosphohydrolase (EC 3.1.4.3), encoded by BPC006_I0357 or BPC006_I1863 or BPC006_I2843 or BPC006_II0094 or BPC006_II1074 or BPC006_II1763. KEGG R02027.
- H(+) + a 1,2-diacylglycerol-3-phosphate + ADP <=> ATP + 1,2-diacyl-sn-glycerol in the intracellular. ATP:1,2-diacylglycerol 3-phosphotransferase (EC 2.7.1.107), encoded by BPC006_I1319. KEGG R02240.
- H(+) + choline phosphate + 1,2-diacyl-sn-glycerol <=> a 1,2-diacyl-sn-glycero-3-phosphocholine + H2O in the intracellular. Phosphatidylcholine cholinephosphohydrolase (EC 3.1.4.3), encoded by BPC006_I0357 or BPC006_I1863 or BPC006_I2843 or BPC006_II0094 or BPC006_II1074 or BPC006_II1763. KEGG R01312.
- H2O + sn-glycero-3-phosphoethanolamine zwitterion <=> phosphoethanolamine + 1,2-diacyl-sn-glycerol in the intracellular. Phosphatidylethanolamine ethanolaminephosphohydrolase (EC 3.1.4.3), encoded by BPC006_I0357 or BPC006_I1863 or BPC006_I2843 or BPC006_II0094 or BPC006_II1074 or BPC006_II1763. KEGG R02052.
- 1,2-diacyl-sn-glycerol + phosphate <=> a 1,2-diacylglycerol-3-phosphate + H2O in the intracellular. 1,2-diacyl-sn-glycerol 3-phosphate phosphohydrolase (EC 3.1.3.4, 3.1.3.81), encoded by BPC006_I1319. KEGG R02239.
- H(+) + a 1,2-diacylglycerol-3-phosphate + CDP <=> 1,2-diacyl-sn-glycerol + CTP(3-) in the intracellular. CTP:1,2-diacyl-sn-glycerol 3-phosphotransferase (EC 2.7.1.174), encoded by BPC006_I1319. KEGG R09944.
- H2O + sn-glycero-3-phosphoethanolamine zwitterion <=> H(+) + ethanolamine + sn-glycerol 3-phosphate(2-) in the intracellular. sn-Glycero-3-phosphoethanolamine glycerophosphohydrolase (EC 3.1.4.2, 3.1.4.46), encoded by BPC006_I3219 or BPC006_I3659 or BPC006_I3802. KEGG R01470.
- NH4(+) + acetaldehyde <=> ethanolamine in the intracellular. ethanolamine ammonia-lyase (acetaldehyde-forming) (EC 4.3.1.7), encoded by BPC006_I4046 or BPC006_I4047. KEGG R00749.
- ethanolamine + 3-sn-phosphatidyl-L-serine <=> sn-glycero-3-phosphoethanolamine zwitterion + L-serine in the intracellular. L-1-phosphatidylethanolamine:L-serine phosphatidyltransferase (EC 2.7.8.29), encoded by BPC006_I1329 or BPC006_II2997. KEGG R07376.
- H(+) + 3-sn-phosphatidyl-L-serine <=> CO(2) + sn-glycero-3-phosphoethanolamine zwitterion in the intracellular. Phsophatidyl-L-serine carboxy-lyase (EC 4.1.1.65), encoded by BPC006_I1329 or BPC006_II2997. KEGG R02055.
- H(+) + NADH(2-) + glycerone phosphate <=> sn-glycerol 3-phosphate(2-) + NAD(+) in the intracellular. sn-Glycerol-3-phosphate:NAD+ 2-oxidoreductase (EC 1.1.1.261, 1.1.1.8, 1.1.1.94), encoded by BPC006_I0486. KEGG R00842.
- H(+) + NADPH + glycerone phosphate <=> NADP(+) + sn-glycerol 3-phosphate(2-) in the intracellular. sn-Glycerol-3-phosphate:NADP+ 2-oxidoreductase (EC 1.1.1.261, 1.1.1.94), encoded by BPC006_I0486. KEGG R00844.
- H(+) + sn-glycerol 3-phosphate(2-) + FAD <=> H(+) + FADH2 + glycerone phosphate in the intracellular. sn-Glycerol-3-phosphate:(acceptor) 2-oxidoreductase (EC 1.1.5.3, 1.1.99.5), encoded by BPC006_I0727. KEGG R00848.
- H2O + 3-(3-sn-phosphatidyl)-sn-glycerol 1-phosphate <=> sn-glycerol 3-phosphate(2-) + phosphate in the intracellular. Phosphatidylglycerophosphate phosphohydrolase (EC 3.1.3.27), encoded by BPC006_I3526. KEGG R02029.
- H2O + L-alpha-glycerophosphocholine <=> H(+) + sn-glycerol 3-phosphate(2-) + choline in the intracellular. sn-Glycero-3-phosphocholine glycerophosphohydrolase (EC 3.1.4.2, 3.1.4.46), encoded by BPC006_I3219 or BPC006_I3659 or BPC006_I3802. KEGG R01030.
- H(+) + CMP + 3-(3-sn-phosphatidyl)-sn-glycerol 1-phosphate <=> a CDP-diacylglycerol + sn-glycerol 3-phosphate(2-) in the intracellular. CDP-diacylglycerol:sn-glycerol-3-phosphate 3-phosphatidyltransferase (EC 2.7.8.5), encoded by BPC006_I2866. KEGG R01801.
- H(+) + CMP + a cardiolipin <=> a CDP-diacylglycerol + sn-glycerol 3-phosphate(2-) in the intracellular. CDP-diacylglycerol:phosphatidylglycerol 3-phosphatidyltransferase (EC 2.7.8.-, 2.7.8.5), encoded by BPC006_I0680 or BPC006_I2553. KEGG R02030.
- alditol + a cardiolipin <=> 2 sn-glycerol 3-phosphate(2-) in the intracellular. R07390 (EC 2.7.8.-), encoded by BPC006_I0680 or BPC006_I2553. KEGG R07390.